# Cardiolipin Biosynthesis CL(15:0/18:0/20:0/i-21:0) (SMP0221810)

Organism: Homo sapiens
Category: Metabolite Pathway / Metabolic

## Reactions among these elements
1. Dihydroxyacetone phosphate + NADH => Glycerol 3-phosphate + NAD; enzyme: Glycerol-3-phosphate dehydrogenase [NAD(+)], cytoplasmic (GPD1)
2. CDP-DG(15:0/15:0) + Glycerol 3-phosphate => PGP(15:0/15:0) + Cytidine monophosphate; enzyme: CDP-diacylglycerol--glycerol-3-phosphate 3-phosphatidyltransferase, mitochondrial

## Proteins
Glycerol-3-phosphate dehydrogenase [NAD(+)], cytoplasmic (GPD1, P21695); 1-Acyl-sn-glycerol-3-phosphate acyltransferase epsilon (AGPAT5, Q9NUQ2); Phosphatidate cytidylyltransferase 2 (CDS2, O95674); CDP-diacylglycerol--glycerol-3-phosphate 3-phosphatidyltransferase, mitochondrial (PGS1, Q32NB8); Phosphatidylglycerophosphatase and protein-tyrosine phosphatase 1 (PTPMT1, Q8WUK0); Cardiolipin synthase (CRLS1, Q9UJA2); Glycerol-3-phosphate acyltransferase

## Genes in the diagram
GPAM

## Metabolites
CDP-DG(15:0/15:0); Coenzyme A; Cytidine monophosphate; Cytidine triphosphate; Dihydroxyacetone phosphate; Glycerol 3-phosphate; Hydrogen Ion; LysoPA(15:0/0:0); NAD; NADH; Oleoyl-CoA; PA(15:0/15:0); PG(16:0/16:0); PGP(15:0/15:0); Phosphate; Pyrophosphate; Tetradecanoyl-CoA ; Water

## Summary
Cardiolipin (CL) is an important component of the inner mitochondrial membrane where it constitutes about 20% of the total lipid composition. It is essential for the optimal function of numerous enzymes that are involved in mitochondrial energy metabolism (Wikipedia). Cardiolipin biosynthesis occurs mainly in the mitochondria, but there also exists an alternative synthesis route for CDP-diacylglycerol that takes place in the endoplasmic reticulum. This second route may supplement this pathway. All membrane-localized enzymes are coloured dark green in the image. First, dihydroxyacetone phosphate (or glycerone phosphate) from glycolysis is used by the cytosolic enzyme glycerol-3-phosphate dehydrogenase [NAD(+)] to synthesize sn-glycerol 3-phosphate. Second, the mitochondrial outer membrane enzyme glycerol-3-phosphate acyltransferase esterifies an acyl-group to the sn-1 position of sn-glycerol 3-phosphate to form 1-acyl-sn-glycerol 3-phosphate (lysophosphatidic acid or LPA). Third, the enzyme 1-acyl-sn-glycerol-3-phosphate acyltransferase converts LPA into phosphatidic acid (PA or 1,2-diacyl-sn-glycerol 3-phosphate) by esterifying an acyl-group to the sn-2 position of the glycerol backbone. PA is then transferred to the inner mitochondrial membrane to continue cardiolipin synthesis. Fourth, magnesium-dependent phosphatidate cytidylyltransferase catalyzes the conversion of PA into CDP-diacylglycerol. Fifth, CDP-diacylglycerol--glycerol-3-phosphate 3-phosphatidyltransferase synthesizes phosphatidylglycerophosphate (PGP). Sixth, phosphatidylglycerophosphatase and protein-tyrosine phosphatase dephosphorylates PGP to form phosphatidylglycerol (PG). Last, cardiolipin synthase catalyzes the synthesis of cardiolipin by transferring a phosphatidyl group from a second CDP-diacylglycerol to PG. It requires a divalent metal cation cofactor.

## References
PMID 16678169, PMID 21173190, PMID 22409430, PMID 18238778, PMID 24549054, PMID 7772607, PMID 14702039, PMID 17974005